1380767.3 (emmamglass/PATHGENN): Cysteine and methionine metabolism
Organism: Campylobacter jejuni subsp. jejuni 00-2426
23 reactions and 21 genes.
The model file names no subsystems; reactions are grouped by the subsystem or pathway that their identifiers have in BiGG, VMH, KEGG or MetaCyc, so a group may be only a fragment of its pathway.
Identifiers like cjn:ICDCCJ07001_110 are KEGG genes, often of other species, which seem to stand in for this genome's matching genes.

- H2O + 5-Methylthioadenosine ⇌ 5-Methylthio-D-ribose + Adenine in the cytosol. 5'-methylthioadenosine nucleosidase (EC 3.2.2.16, 3.2.2.9), encoded by ctak:4412677_00182 or cjn:ICDCCJ07001_110.
- H2O + S-Adenosyl-homocysteine ⇌ S-Ribosylhomocysteine + Adenine in the cytosol. S-Adenosyl-L-homocysteine homocysteinylribohydrolase (EC 3.2.2.9), encoded by ctak:4412677_00182 or cjn:ICDCCJ07001_110.
- S-Ribosylhomocysteine → N-(3-Oxododecanoyl)homoserine lactone + Homocysteine in the cytosol. S-(5-deoxy-D-ribos-5-yl)-L-homocysteine homocysteine-lyase[(4S)-4,5-dihydroxypentan-2,3-dione-forming] (EC 4.4.1.21), encoded by cje:Cj1198.
- Homocysteine + 5-Methyltetrahydropteroyltri-L-glutamate → Tetrahydropteroyltri-L-glutamate + L-Methionine in the cytosol. 5-Methyltetrahydropteroyltriglutamate---Homocysteine S-Methyltransferase (EC 2.1.1.14), encoded by cjej:N564_01164.
- H2O + L-Methionine → MTTL + NH3 + 2-Oxobutyrate in the cytosol. L-Methionine methanethiol-lyase (deaminating) (EC 4.4.1.11), encoded by cbi:CLJ_B0032.
- Homocysteine + 5-Methyltetrahydrofolate ⇌ L-Methionine + Tetrahydrofolate in the cytosol. 5-Methyltetrahydrofolate:L-homocysteine S-methyltransferase (EC 2.1.1.13), encoded by daa:AKL17_2636.
- H2O + ATP + L-Methionine → Phosphate + PPi + S-Adenosyl-L-methionine + H+ in the cytosol. Methionine Adenosyltransferase (EC 2.5.1.6), encoded by cjx:BN867_10880.
- DNA cytosine + S-Adenosyl-L-methionine ⇌ DNA 5-methylcytosine + S-Adenosyl-homocysteine + H+ in the cytosol. DNA (cytosine-5-)-methyltransferase (EC 2.1.1.37), encoded by mani:DP067_03585 or dsw:QR90_05065.
- methylthioribose-1-phosphate ⇌ methylthioribulose-1-phosphate in the cytosol. 5-Methylthio-5-deoxy-D-ribose-1-phosphate ketol-isomerase (EC 5.3.1.23), encoded by aae:aq_2114.
- 3-Mercaptolactate + NAD ⇌ Mercaptopyruvate + NADH + H+ in the cytosol. 3-Mercaptolactate:NAD+ oxidoreductase (EC 1.1.1.27), encoded by cjej:N564_01129.
- L-Glutamate + Mercaptopyruvate ⇌ 2-Oxoglutarate + L-Cysteine in the cytosol. CGT (EC 2.6.1.1, 2.6.1.3), encoded by cje:Cj0762c.
- L-Cysteate + 2-Oxoglutarate ⇌ 3-Sulfopyruvate + L-Glutamate in the cytosol. L-Cysteate:2-oxoglutarate aminotransferase (EC 2.6.1.1), encoded by cje:Cj0762c.
- 3-Sulfinoalanine + 2-Oxoglutarate ⇌ 3-Sulfinopyruvate + L-Glutamate in the cytosol. 3-Sulfino-L-Alanine:2-Oxoglutarate Aminotransferase (EC 2.6.1.1), encoded by cje:Cj0762c.
- (2R)-3-Sulfolactate + NAD ⇌ NADH + H+ + 3-Sulfopyruvate in the cytosol. (R)-2-hydroxyacid:NAD+ oxidoreductase (EC 1.1.1.272, 1.1.1.337), encoded by cje:Cj0532.
- H2O + L-Cysteine → NH3 + Pyruvate + H+ + H2S in the cytosol. L-Cysteine Hydrogen-Sulfide-Lyase (Deaminating; Pyruvate-Forming) (EC 4.1.99.1, 4.4.1.1, 4.4.1.28), encoded by cjb:BN148_1393 or cjj:CJJ81176_1392.
- L-Cystine + H2O ⇌ Thiocysteine + NH3 + Pyruvate in the cytosol. L-Cystine L-Cysteine-Lyase (Deaminating) (EC 4.4.1.1, 4.4.1.8), encoded by cjb:BN148_1393 or cjj:CJJ81176_1392.
- H2S + O-Acetyl-L-serine → Acetate + L-Cysteine in the cytosol. Cysteine Synthase (EC 2.5.1.47, 2.5.1.65), encoded by cje:Cj0912c.
- O-Acetyl-L-homoserine + H2S → Acetate + Homocysteine in the cytosol. O-Acetyl-L-Homoserine:Hydrogen Sulfide S-(3-Amino-3-Carboxypropyl)Transferase (EC 2.5.1.49, 4.2.99.10), encoded by cjej:N564_01723.
- (2R)-2-azaniumyl-4-{[(2R)-2-azaniumyl-2-carboxylatoethyl]sulfanyl}butanoate + H2O → NH3 + Pyruvate + Homocysteine in the cytosol. Beta-cystathionase (EC 4.4.1.8), encoded by cjb:BN148_1393 or cjj:CJJ81176_1392.
- Acetyl-CoA + L-Serine ⇌ O-Acetyl-L-serine + CoA in the cytosol. Serine Acetyltransferase (EC 2.3.1.30), encoded by cje:Cj0763c or lic:LIC_12184.
- L-Serine ⇌ Dehydroalanine + H2O in the cytosol. L-Serine hydro-lyase (deaminating) (EC 4.3.1.17), encoded by cje:Cj1624c.
- Succinyl-CoA + L-Homoserine → O-Succinyl-L-homoserine + CoA in the cytosol. Homoserine O-Succinyltransferase (EC 2.3.1.46), encoded by cje:Cj1726c.
- Acetyl-CoA + L-Homoserine → CoA + O-Acetyl-L-homoserine in the cytosol. Acetyl-CoA:L-homoserine O-acetyltransferase (EC 2.3.1.31), encoded by cje:Cj1726c.